One subsystem of AGORA2 Bacteroides vulgatus ERR2230134, a genome-scale metabolic model of Bacteroides vulgatus ERR2230134, version 2.01: 233 reactions.

reaction | equation | compartment | EC | gene rule | PMID
(S)-propane-1,2-diol diffusion extracellular to periplasm | (S)-propane-1,2-diol [extracellular space] <=> (S)-propane-1,2-diol [periplasm] | several | - | - | -
S-Propane-1,2-diol facilitated transport, periplasmatic | (S)-propane-1,2-diol [periplasm] <=> (S)-propane-1,2-diol [cytosol] | several | - | - | -
meso-2,6-Diaminoheptanedioate diffusion extracellular to periplasm | meso-2,6-Diaminoheptanedioate [extracellular space] <=> meso-2,6-Diaminoheptanedioate [periplasm] | several | - | - | -
M-diaminopimelic acid ABC transport, periplasmatic | meso-2,6-Diaminoheptanedioate [periplasm] + ATP [cytosol] + H2O [cytosol] => meso-2,6-Diaminoheptanedioate [cytosol] + ADP [cytosol] + H+ [cytosol] + phosphate [cytosol] | several | - | - | -
2-Oxobutanoate diffusion extracellular to periplasm | 2-Oxobutanoate [extracellular space] <=> 2-Oxobutanoate [periplasm] | several | - | - | -
2-Oxobutanoate transport via proton symport, reversible, periplasmatic | 2-Oxobutanoate [periplasm] + H+ [periplasm] <=> 2-Oxobutanoate [cytosol] + H+ [cytosol] | several | - | - | -
4-Aminobutanoate diffusion extracellular to periplasm | 4-Aminobutanoate [extracellular space] <=> 4-Aminobutanoate [periplasm] | several | - | - | -
Transport of 4-Aminobutyrate  via Proton Symport, Reversible, periplasmatic | 4-Aminobutanoate [periplasm] + H+ [periplasm] <=> 4-Aminobutanoate [cytosol] + H+ [cytosol] | several | - | - | -
7-Dehydrochenodeoxycholate diffusion extracellular to periplasm | 7-Dehydrochenodeoxycholate [extracellular space] <=> 7-Dehydrochenodeoxycholate [periplasm] | several | - | - | -
3alpha,12alpha-Dihydroxy-7-oxo-5beta-cholanate diffusion extracellular to periplasm | 3alpha,12alpha-Dihydroxy-7-oxo-5beta-cholanate [extracellular space] <=> 3alpha,12alpha-Dihydroxy-7-oxo-5beta-cholanate [periplasm] | several | - | - | -
Bile acid transport, 7-Dehydrocholate, periplasmatic | 3alpha,12alpha-Dihydroxy-7-oxo-5beta-cholanate [periplasm] + H+ [periplasm] <=> 3alpha,12alpha-Dihydroxy-7-oxo-5beta-cholanate [cytosol] + H+ [cytosol] | several | - | - | -
N-acetyl-D-galactosamine diffusion extracellular to periplasm | N-acetyl-D-galactosamine [extracellular space] <=> N-acetyl-D-galactosamine [periplasm] | several | - | - | -
N-acetylgalactosamine reversible transport via proton symport, periplasmatic | N-acetyl-D-galactosamine [periplasm] + H+ [periplasm] <=> N-acetyl-D-galactosamine [cytosol] + H+ [cytosol] | several | - | - | -
N-acetyl-D-glucosamine diffusion extracellular to periplasm | N-acetyl-D-glucosamine [extracellular space] <=> N-acetyl-D-glucosamine [periplasm] | several | - | - | -
acgam[c] transport via proton symport, periplasmatic | N-acetyl-D-glucosamine [periplasm] + H+ [periplasm] <=> N-acetyl-D-glucosamine [cytosol] + H+ [cytosol] | several | - | - | -
N-acetylneuraminate diffusion extracellular to periplasm | N-acetylneuraminate [extracellular space] <=> N-acetylneuraminate [periplasm] | several | - | - | -
N-acetylneuraminic acid uptake via ABC transporter, periplasmatic | N-acetylneuraminate [periplasm] + ATP [cytosol] + H2O [cytosol] => N-acetylneuraminate [cytosol] + ADP [cytosol] + H+ [cytosol] + phosphate [cytosol] | several | - | - | -
acetate diffusion extracellular to periplasm | Acetate [extracellular space] <=> Acetate [periplasm] | several | - | - | -
acetate transporter, periplasmatic | Acetate [periplasm] <=> Acetate [cytosol] | several | - | - | -
Adenine diffusion extracellular to periplasm | Adenine [extracellular space] <=> Adenine [periplasm] | several | - | - | -
Adenosine diffusion extracellular to periplasm | Adenosine [extracellular space] <=> Adenosine [periplasm] | several | - | - | -
Adenosine Transport Cnt3, periplasmatic | Adenosine [periplasm] + H+ [periplasm] <=> Adenosine [cytosol] + H+ [cytosol] | several | - | - | -
Adenosylcobalamin diffusion extracellular to periplasm | Adenosylcobalamin [extracellular space] <=> Adenosylcobalamin [periplasm] | several | - | - | -
Adenosylcobalamin transport via ABC system, periplasmatic | Adenosylcobalamin [periplasm] + ATP [cytosol] + H2O [cytosol] => Adenosylcobalamin [cytosol] + ADP [cytosol] + H+ [cytosol] + phosphate [cytosol] | several | - | - | -
L-alanine diffusion extracellular to periplasm | L-alanine [extracellular space] <=> L-alanine [periplasm] | several | - | - | -
L-Alanine Reversible Transport via Proton Symport, periplasmatic | L-alanine [periplasm] + H+ [periplasm] <=> L-alanine [cytosol] + H+ [cytosol] | several | - | - | -
Amylopectin, 900 repeat units diffusion extracellular to periplasm | Amylopectin, 900 repeat units [extracellular space] <=> Amylopectin, 900 repeat units [periplasm] | several | - | - | -
amylose (n=300 repeat units, alpha-1,4-glc) diffusion extracellular to periplasm | amylose (n=300 repeat units, alpha-1,4-glc) [extracellular space] <=> amylose (n=300 repeat units, alpha-1,4-glc) [periplasm] | several | - | - | -
Arabinoxylan, 30 xyl_D, 18 arab_L, 3 gal, 3 glc_D diffusion extracellular to periplasm | Arabinoxylan [extracellular space] <=> Arabinoxylan [periplasm] | several | - | - | -
Arabinotriose diffusion extracellular to periplasm | Arabinotriose [extracellular space] <=> Arabinotriose [periplasm] | several | - | - | -
L-arabinose diffusion extracellular to periplasm | L-arabinose [extracellular space] <=> L-arabinose [periplasm] | several | - | - | -
L-arabinose transport via ABC system, periplasmatic | L-arabinose [periplasm] + ATP [cytosol] + H2O [cytosol] => ADP [cytosol] + L-arabinose [cytosol] + H+ [cytosol] + phosphate [cytosol] | several | 3.6.3.17 | - | -
L-arabinose transport via proton symport, periplasmatic | L-arabinose [periplasm] + H+ [periplasm] <=> L-arabinose [cytosol] + H+ [cytosol] | several | - | - | -
Arsenobetaine diffusion extracellular to periplasm | Arsenobetaine [extracellular space] <=> Arsenobetaine [periplasm] | several | - | - | -
arsenobetaine transport in via ABC system, periplasmatic | Arsenobetaine [periplasm] + ATP [cytosol] + H2O [cytosol] => ADP [cytosol] + Arsenobetaine [cytosol] + H+ [cytosol] + phosphate [cytosol] | several | - | - | -
Benzamide transport via proton symport, periplasm | Benzamide [periplasm] + H+ [periplasm] <=> Benzamide [cytosol] + H+ [cytosol] | several | - | - | -
beta-glucuronidase reaction product export Benzoate, periplasmatic | benzoate [cytosol] => benzoate [periplasm] | several | - | - | -
benzoate diffusion extracellular to periplasm | benzoate [extracellular space] <=> benzoate [periplasm] | several | - | - | -
chenodeoxycholate diffusion extracellular to periplasm | chenodeoxycholate [extracellular space] <=> chenodeoxycholate [periplasm] | several | - | - | -
Bile acid transport, chenodeoxycholate, periplasmatic | chenodeoxycholate [periplasm] + H+ [periplasm] <=> chenodeoxycholate [cytosol] + H+ [cytosol] | several | - | - | -
calcium(2+) diffusion extracellular to periplasm | calcium(2+) [extracellular space] <=> calcium(2+) [periplasm] | several | 3.6.3.8 | - | -
Calcium transport via proton antiport, irreversible, periplasmatic | calcium(2+) [periplasm] + H+ [cytosol] => calcium(2+) [cytosol] + H+ [periplasm] | several | - | - | -
Cob(I)alamin diffusion extracellular to periplasm | Cob(I)alamin [extracellular space] <=> Cob(I)alamin [periplasm] | several | - | - | -
Cob(1)alamin transport via ABC system, periplasmatic | ATP [cytosol] + Cob(I)alamin [periplasm] + H2O [cytosol] => ADP [cytosol] + Cob(I)alamin [cytosol] + H+ [cytosol] + phosphate [cytosol] | several | 3.6.3.33 | - | -
Cob(II)alamin diffusion extracellular to periplasm | Cob(II)alamin [extracellular space] <=> Cob(II)alamin [periplasm] | several | - | - | -
Cob(II)alamin transport via ABC system, periplasmatic | ATP [cytosol] + Cob(II)alamin [periplasm] + H2O [cytosol] => ADP [cytosol] + Cob(II)alamin [cytosol] + H+ [cytosol] + phosphate [cytosol] | several | - | - | -
cadmium transport out via ABC system, periplasmatic | ATP [cytosol] + Cadmium [cytosol] + H2O [cytosol] => ADP [cytosol] + Cadmium [periplasm] + H+ [cytosol] + phosphate [cytosol] | several | - | - | -
Cadmium diffusion extracellular to periplasm | Cadmium [extracellular space] <=> Cadmium [periplasm] | several | - | - | -
Cholate diffusion extracellular to periplasm | Cholate [extracellular space] <=> Cholate [periplasm] | several | - | - | -
Bile acid transport, cholate, periplasmatic | Cholate [periplasm] + H+ [periplasm] <=> Cholate [cytosol] + H+ [cytosol] | several | - | - | -
Chloride diffusion extracellular to periplasm | Chloride [extracellular space] <=> Chloride [periplasm] | several | - | - | -
Major Facilitator(MFS) TCDB:2.A.1.14.6, periplasmatic | Chloride [periplasm] <=> Chloride [cytosol] | several | - | - | -
carbon dioxide diffusion extracellular to periplasm | CO2 [extracellular space] <=> CO2 [periplasm] | several | - | - | -
CO2 Transporter via Diffusion, periplasmatic | CO2 [periplasm] <=> CO2 [cytosol] | several | - | - | -
Co2+ diffusion extracellular to periplasm | Co2+ [extracellular space] <=> Co2+ [periplasm] | several | - | - | -
cobalt transport in/out via permease (no H+), periplasmatic | Co2+ [cytosol] <=> Co2+ [periplasm] | several | - | - | -
Core 2 diffusion extracellular to periplasm | Core 2 [extracellular space] <=> Core 2 [periplasm] | several | - | - | -
Core 3 diffusion extracellular to periplasm | Core 3 [extracellular space] <=> Core 3 [periplasm] | several | - | - | -
Core 4 diffusion extracellular to periplasm | Core 4 [extracellular space] <=> Core 4 [periplasm] | several | - | - | -
Core 5 diffusion extracellular to periplasm | Core 5 [extracellular space] <=> Core 5 [periplasm] | several | - | - | -
Core 6 diffusion extracellular to periplasm | Core 6 [extracellular space] <=> Core 6 [periplasm] | several | - | - | -
Core 7 diffusion extracellular to periplasm | Core 7 [extracellular space] <=> Core 7 [periplasm] | several | - | - | -
Core 8 diffusion extracellular to periplasm | Core 8 [extracellular space] <=> Core 8 [periplasm] | several | - | - | -
chromate transport out via proton antiport, periplasmatic | chromate [cytosol] + H+ [periplasm] <=> chromate [periplasm] + H+ [cytosol] | several | - | - | -
chromate diffusion extracellular to periplasm | chromate [extracellular space] <=> chromate [periplasm] | several | - | - | -
crotonobetaine diffusion extracellular to periplasm | crotonobetaine [extracellular space] <=> crotonobetaine [periplasm] | several | - | - | -
Crotono-betaine ABC transport, periplasmatic | ATP [cytosol] + crotonobetaine [periplasm] + H2O [cytosol] => ADP [cytosol] + crotonobetaine [cytosol] + H+ [cytosol] + phosphate [cytosol] | several | - | - | -
Cu2+ diffusion extracellular to periplasm | Cu2+ [extracellular space] <=> Cu2+ [periplasm] | several | - | - | -
Copper transport via ABC system, periplasmatic | ATP [cytosol] + Cu2+ [periplasm] + H2O [cytosol] => ADP [cytosol] + Cu2+ [cytosol] + H+ [cytosol] + phosphate [cytosol] | several | - | - | -
Copper export via ATPase, periplasmatic | ATP [cytosol] + Cu2+ [cytosol] + H2O [cytosol] => ADP [cytosol] + Cu2+ [periplasm] + H+ [cytosol] + phosphate [cytosol] | several | - | - | -
L-cysteine diffusion extracellular to periplasm | L-cysteine [extracellular space] <=> L-cysteine [periplasm] | several | - | - | -
Deoxycholate exporter, periplasmatic | deoxycholic acid [cytosol] + H+ [cytosol] <=> deoxycholic acid [periplasm] + H+ [periplasm] | several | - | - | -
deoxycholic acid diffusion extracellular to periplasm | deoxycholic acid [extracellular space] <=> deoxycholic acid [periplasm] | several | - | - | -
Dextrin diffusion extracellular to periplasm | Dextrin [extracellular space] <=> Dextrin [periplasm] | several | - | - | -
Dextrin uptake via ABC transporter, periplasmatic | ATP [cytosol] + Dextrin [periplasm] + H2O [cytosol] => ADP [cytosol] + Dextrin [cytosol] + H+ [cytosol] + phosphate [cytosol] | several | - | - | -
disialyl-T antigen diffusion extracellular to periplasm | disialyl-T antigen [extracellular space] <=> disialyl-T antigen [periplasm] | several | - | - | -
F1alpha diffusion extracellular to periplasm | F1alpha [extracellular space] <=> F1alpha [periplasm] | several | - | - | -
Fe2+ diffusion extracellular to periplasm | Fe2+ [extracellular space] <=> Fe2+ [periplasm] | several | - | - | -
iron (II) transport via ABC system, periplasmatic | ATP [cytosol] + Fe2+ [periplasm] + H2O [cytosol] => ADP [cytosol] + Fe2+ [cytosol] + H+ [cytosol] + phosphate [cytosol] | several | - | - | -
Fe3+ diffusion extracellular to periplasm | Fe3+ [extracellular space] <=> Fe3+ [periplasm] | several | - | - | -
iron (III) transport via ABC system, periplasmatic | ATP [cytosol] + Fe3+ [periplasm] + H2O [cytosol] => ADP [cytosol] + Fe3+ [cytosol] + H+ [cytosol] + phosphate [cytosol] | several | 3.6.3.30 | - | -
Formate diffusion extracellular to periplasm | Formate [extracellular space] <=> Formate [periplasm] | several | - | - | -
formate transport via diffusion, periplasmatic | Formate [periplasm] <=> Formate [cytosol] | several | - | - | -
D-Fructose diffusion extracellular to periplasm | D-Fructose [extracellular space] <=> D-Fructose [periplasm] | several | - | - | -
D-fructose transport in via proton symport reversible, periplasmatic | D-Fructose [periplasm] + H+ [periplasm] <=> D-Fructose [cytosol] + H+ [cytosol] | several | - | - | -
Fumarate diffusion extracellular to periplasm | Fumarate [extracellular space] <=> Fumarate [periplasm] | several | - | - | -
fumarate irreversible transport via symport, periplasmatic | Fumarate [periplasm] + H+ [periplasm] => Fumarate [cytosol] + H+ [cytosol] | several | - | - | -
galactitol diffusion extracellular to periplasm | galactitol [extracellular space] <=> galactitol [periplasm] | several | - | - | -
Galactitol transport via PEP:Pyr PTS, periplasmatic | galactitol [periplasm] + Phosphoenolpyruvate [cytosol] => Galactitol 1-phosphate [cytosol] + Pyruvate [cytosol] | several | - | - | -
Transport of Pyruvate Reversible via Proton Symport, periplasmatic | H+ [periplasm] + Pyruvate [periplasm] <=> H+ [cytosol] + Pyruvate [cytosol] | several | - | - | -
galacturonate transport in via proton symport, periplasmatic | D-Galacturonate [cytosol] + H+ [cytosol] <=> D-Galacturonate [periplasm] + H+ [periplasm] | several | - | - | -
D-Galacturonate diffusion extracellular to periplasm | D-Galacturonate [extracellular space] <=> D-Galacturonate [periplasm] | several | - | - | -
D-Galactose diffusion extracellular to periplasm | D-Galactose [extracellular space] <=> D-Galactose [periplasm] | several | - | - | -
D-galactose transport via ABC system, periplasmatic | ATP [cytosol] + D-Galactose [periplasm] + H2O [cytosol] => ADP [cytosol] + D-Galactose [cytosol] + H+ [cytosol] + phosphate [cytosol] | several | 3.6.3.17 | - | -
D-Galactose Transport via Proton Symport, periplasmatic | D-Galactose [periplasm] + 2 H+ [periplasm] <=> D-Galactose [cytosol] + 2 H+ [cytosol] | several | - | - | -
D-Glucosamine diffusion extracellular to periplasm | D-Glucosamine [extracellular space] <=> D-Glucosamine [periplasm] | several | - | - | -
glucosamine transport (proton symport), periplasmatic | D-Glucosamine [periplasm] + H+ [periplasm] <=> D-Glucosamine [cytosol] + H+ [cytosol] | several | - | - | -
gamma-butyrobetaine diffusion extracellular to periplasm | gamma-butyrobetaine [extracellular space] <=> gamma-butyrobetaine [periplasm] | several | - | - | -
gbbtn[c] ABC transport, periplasmatic | ATP [cytosol] + gamma-butyrobetaine [periplasm] + H2O [cytosol] => ADP [cytosol] + gamma-butyrobetaine [cytosol] + H+ [cytosol] + phosphate [cytosol] | several | - | - | -
glycolaldehyde diffusion extracellular to periplasm | glycolaldehyde [extracellular space] <=> glycolaldehyde [periplasm] | several | - | - | -
Glycoaldehydye reversible transport, periplasmatic | glycolaldehyde [periplasm] <=> glycolaldehyde [cytosol] | several | - | - | -
D-glucuronate diffusion extracellular to periplasm | D-glucuronate [extracellular space] <=> D-glucuronate [periplasm] | several | - | - | -
glucuronate transport in via proton symport, periplasmatic | D-glucuronate [periplasm] + H+ [periplasm] <=> D-glucuronate [cytosol] + H+ [cytosol] | several | - | - | -
D-glucose diffusion extracellular to periplasm | D-glucose [extracellular space] <=> D-glucose [periplasm] | several | - | - | -
D-glucose transport via ABC system, periplasmatic | ATP [cytosol] + D-glucose [periplasm] + H2O [cytosol] => ADP [cytosol] + D-glucose [cytosol] + H+ [cytosol] + phosphate [cytosol] | several | 3.6.3.17 | - | -
D-glucose transport in via proton symport, periplasmatic | D-glucose [periplasm] + H+ [periplasm] => D-glucose [cytosol] + H+ [cytosol] | several | - | - | -
L-glutamate diffusion extracellular to periplasm | L-glutamate [extracellular space] <=> L-glutamate [periplasm] | several | - | - | -
L-glutamate transport via proton symport, reversible, periplasmatic | L-glutamate [periplasm] + H+ [periplasm] <=> L-glutamate [cytosol] + H+ [cytosol] | several | - | - | -
Na+/glutamate symport (reversible), periplasmatic | L-glutamate [periplasm] + Sodium [periplasm] <=> L-glutamate [cytosol] + Sodium [cytosol] | several | - | - | -
glycine betaine diffusion extracellular to periplasm | glycine betaine [extracellular space] <=> glycine betaine [periplasm] | several | - | - | -
Glycine betaine transport via ABC system, periplasmatic | ATP [cytosol] + glycine betaine [periplasm] + H2O [cytosol] => ADP [cytosol] + glycine betaine [cytosol] + H+ [cytosol] + phosphate [cytosol] | several | - | - | -
Glycerol diffusion extracellular to periplasm | Glycerol [extracellular space] <=> Glycerol [periplasm] | several | - | - | -
Glycerol Transport via Channel, periplasmatic | Glycerol [cytosol] <=> Glycerol [periplasm] | several | - | - | -
glycogen, structure 2 (glycogenin-1,6-{7[1,4-Glc], 4[1,4-Glc]}) diffusion extracellular to periplasm | glycogen, structure 2 (glycogenin-1,6-{7[1,4-Glc], 4[1,4-Glc]}) [extracellular space] <=> glycogen, structure 2 (glycogenin-1,6-{7[1,4-Glc], 4[1,4-Glc]}) [periplasm] | several | - | - | -
glycogen, structure 4 (glycogenin-1,6-{2[1,4-Glc], [1,4-Glc]}) diffusion extracellular to periplasm | glycogen, structure 4 (glycogenin-1,6-{2[1,4-Glc], [1,4-Glc]}) [extracellular space] <=> glycogen, structure 4 (glycogenin-1,6-{2[1,4-Glc], [1,4-Glc]}) [periplasm] | several | - | - | -
glycogen, structure 5 (glycogenin-2[1,4-Glc]) diffusion extracellular to periplasm | glycogen, structure 5 (glycogenin-2[1,4-Glc]) [extracellular space] <=> glycogen, structure 5 (glycogenin-2[1,4-Glc]) [periplasm] | several | - | - | -
GlcNAc-alpha-1,4-Core 1 diffusion extracellular to periplasm | GlcNAc-alpha-1,4-Core 1 [extracellular space] <=> GlcNAc-alpha-1,4-Core 1 [periplasm] | several | - | - | -
GlcNAc-alpha-1,4-Core 2 diffusion extracellular to periplasm | GlcNAc-alpha-1,4-Core 2 [extracellular space] <=> GlcNAc-alpha-1,4-Core 2 [periplasm] | several | - | - | -
Water diffusion extracellular to periplasm | H2O [extracellular space] <=> H2O [periplasm] | several | - | - | -
H2O Transport via Diffusion, periplasmatic | H2O [periplasm] <=> H2O [cytosol] | several | - | - | -
Hydrogen sulfide diffusion extracellular to periplasm | Hydrogen sulfide [extracellular space] <=> Hydrogen sulfide [periplasm] | several | - | - | -
h2s transport (diffusion), periplasmatic | Hydrogen sulfide [periplasm] <=> Hydrogen sulfide [cytosol] | several | - | - | -
hydrogen transport, periplasmatic | Hydrogen [cytosol] <=> Hydrogen [periplasm] | several | - | - | -
Hydrogen diffusion extracellular to periplasm | Hydrogen [extracellular space] <=> Hydrogen [periplasm] | several | - | - | -
Mercury (Hg+2) ABC transporter, periplasmatic | ATP [cytosol] + H2O [cytosol] + Hg2+ [cytosol] => ADP [cytosol] + H+ [cytosol] + Hg2+ [periplasm] + phosphate [cytosol] | several | - | - | -
Hg2+ diffusion extracellular to periplasm | Hg2+ [extracellular space] <=> Hg2+ [periplasm] | several | - | - | -
proton diffusion extracellular to periplasm | H+ [extracellular space] <=> H+ [periplasm] | several | - | - | -
Chicory inulin, 30 monosaccharide units (29 fru, 1 glc) on average diffusion extracellular to periplasm | Chicory inulin [extracellular space] <=> Chicory inulin [periplasm] | several | - | - | -
Isobutyrate, 2-Methylpropanoate diffusion extracellular to periplasm | Isobutyrate, 2-Methylpropanoate [extracellular space] <=> Isobutyrate, 2-Methylpropanoate [periplasm] | several | - | - | -
Isobutyrate transport via proton symport, periplasmatic | H+ [periplasm] + Isobutyrate, 2-Methylpropanoate [periplasm] <=> H+ [cytosol] + Isobutyrate, 2-Methylpropanoate [cytosol] | several | - | - | -
Isocaproate diffusion extracellular to periplasm | Isocaproate [extracellular space] <=> Isocaproate [periplasm] | several | - | - | -
Isocaproate transport via proton symport, periplasmatic | H+ [periplasm] + Isocaproate [periplasm] <=> H+ [cytosol] + Isocaproate [cytosol] | several | - | - | -
Isovalerate, 3-Methylbutanoate diffusion extracellular to periplasm | Isovalerate, 3-Methylbutanoate [extracellular space] <=> Isovalerate, 3-Methylbutanoate [periplasm] | several | - | - | -
Isovalerate transport via proton symport, periplasmatic | H+ [periplasm] + Isovalerate, 3-Methylbutanoate [periplasm] <=> H+ [cytosol] + Isovalerate, 3-Methylbutanoate [cytosol] | several | - | - | -
Kestopentaose (4 fru, 1 glc inulin-type fructo-oligosaccharide) diffusion extracellular to periplasm | Kestopentaose (4 fru, 1 glc inulin-type fructo-oligosaccharide) [extracellular space] <=> Kestopentaose (4 fru, 1 glc inulin-type fructo-oligosaccharide) [periplasm] | several | - | - | -
Kestotetraose (3 fru, 1 glc inulin-type fructo-oligosaccharide) diffusion extracellular to periplasm | Kestotetraose (3 fru, 1 glc inulin-type fructo-oligosaccharide) [extracellular space] <=> Kestotetraose (3 fru, 1 glc inulin-type fructo-oligosaccharide) [periplasm] | several | - | - | -
Kestose (2 fru, 1 glc inulin-type fructo-oligosaccharide) diffusion extracellular to periplasm | Kestose (2 fru, 1 glc inulin-type fructo-oligosaccharide) [extracellular space] <=> Kestose (2 fru, 1 glc inulin-type fructo-oligosaccharide) [periplasm] | several | - | - | -
potassium diffusion extracellular to periplasm | potassium [extracellular space] <=> potassium [periplasm] | several | - | - | -
potassium transport via uniport reversible (facilitated diffusion), periplasmatic | potassium [periplasm] <=> potassium [cytosol] | several | - | - | -
potassium proton antiporter irreversible, periplasmatic | H+ [periplasm] + potassium [cytosol] => H+ [cytosol] + potassium [periplasm] | several | - | - | -
D-lactate diffusion extracellular to periplasm | D-lactate [extracellular space] <=> D-lactate [periplasm] | several | - | - | -
D-Lactate Transport via Proton Symport, periplasmatic | H+ [periplasm] + D-lactate [periplasm] <=> H+ [cytosol] + D-lactate [cytosol] | several | - | - | -
L-lactate diffusion extracellular to periplasm | L-lactate [extracellular space] <=> L-lactate [periplasm] | several | - | - | -
L-Lactate Reversible Transport via Proton Symport, periplasmatic | H+ [periplasm] + L-lactate [periplasm] <=> H+ [cytosol] + L-lactate [cytosol] | several | - | - | -
Lactose diffusion extracellular to periplasm | Lactose [extracellular space] <=> Lactose [periplasm] | several | - | - | -
lactose transport via ABC system (import), periplasmatic | ATP [cytosol] + H2O [cytosol] + Lactose [periplasm] => ADP [cytosol] + H+ [cytosol] + Lactose [cytosol] + phosphate [cytosol] | several | - | - | -
L-leucine diffusion extracellular to periplasm | L-leucine [extracellular space] <=> L-leucine [periplasm] | several | - | - | -
L-leucine reversible transport via proton symport, periplasmatic | H+ [periplasm] + L-leucine [periplasm] <=> H+ [cytosol] + L-leucine [cytosol] | several | - | - | -
maltotriose diffusion extracellular to periplasm | maltotriose [extracellular space] <=> maltotriose [periplasm] | several | - | - | -
Maltotriose transport via ABC system, periplasmatic | ATP [cytosol] + H2O [cytosol] + maltotriose [periplasm] => ADP [cytosol] + H+ [cytosol] + maltotriose [cytosol] + phosphate [cytosol] | several | 3.6.3 | - | -
Maltose diffusion extracellular to periplasm | Maltose [extracellular space] <=> Maltose [periplasm] | several | - | - | -
maltose transport via ABC system, periplasmatic | ATP [cytosol] + H2O [cytosol] + Maltose [periplasm] => ADP [cytosol] + H+ [cytosol] + Maltose [cytosol] + phosphate [cytosol] | several | 3.6.3.19 | - | -
mannotriose (beta-1,4) diffusion extracellular to periplasm | mannotriose (beta-1,4) [extracellular space] <=> mannotriose (beta-1,4) [periplasm] | several | - | - | -
mannotriose transport via ABC transporter, periplasmatic | ATP [cytosol] + H2O [cytosol] + mannotriose (beta-1,4) [periplasm] => ADP [cytosol] + H+ [cytosol] + mannotriose (beta-1,4) [cytosol] + phosphate [cytosol] | several | - | - | -
D-Mannose diffusion extracellular to periplasm | D-Mannose [extracellular space] <=> D-Mannose [periplasm] | several | - | - | -
mannose transport via ABC transporter, periplasmatic | ATP [cytosol] + H2O [cytosol] + D-Mannose [periplasm] => ADP [cytosol] + H+ [cytosol] + D-Mannose [cytosol] + phosphate [cytosol] | several | - | - | -
Melibiose diffusion extracellular to periplasm | Melibiose [extracellular space] <=> Melibiose [periplasm] | several | - | - | -
melibiose transport via ABC system (import), periplasmatic | ATP [cytosol] + H2O [cytosol] + Melibiose [periplasm] => ADP [cytosol] + H+ [cytosol] + Melibiose [cytosol] + phosphate [cytosol] | several | - | - | -
L-methionine diffusion extracellular to periplasm | L-methionine [extracellular space] <=> L-methionine [periplasm] | several | - | - | -
magnesium diffusion extracellular to periplasm | magnesium [extracellular space] <=> magnesium [periplasm] | several | - | - | -
magnesium transport via ABC system, periplasmatic | ATP [cytosol] + H2O [cytosol] + magnesium [periplasm] => ADP [cytosol] + H+ [cytosol] + magnesium [cytosol] + phosphate [cytosol] | several | - | - | -
magnesium transport in/out via permease (no H+), periplasmatic | magnesium [cytosol] <=> magnesium [periplasm] | several | - | - | -
Menaquinone Secretion/ Uptake (Menaquinone 8), periplasmatic | Menaquinone 8 [cytosol] <=> Menaquinone 8 [periplasm] | several | - | - | -
Menaquinone 8 diffusion extracellular to periplasm | Menaquinone 8 [extracellular space] <=> Menaquinone 8 [periplasm] | several | - | - | -
Mn2+ diffusion extracellular to periplasm | Mn2+ [extracellular space] <=> Mn2+ [periplasm] | several | - | - | -
manganese transport in via proton symport, periplasmatic | H+ [periplasm] + Mn2+ [periplasm] => H+ [cytosol] + Mn2+ [cytosol] | several | - | - | -
Menaquinone 7 secretion, periplasmatic | Menaquinone 7 [cytosol] => Menaquinone 7 [periplasm] | several | - | - | -
Menaquinone 7 diffusion extracellular to periplasm | Menaquinone 7 [extracellular space] <=> Menaquinone 7 [periplasm] | several | - | - | -
Sodium diffusion extracellular to periplasm | Sodium [extracellular space] <=> Sodium [periplasm] | several | - | - | -
Sodium Proton Antiporter (H:Na Is 1:1), periplasmatic | H+ [periplasm] + Sodium [cytosol] <=> H+ [cytosol] + Sodium [periplasm] | several | - | - | -
Transport of Ammonium ion, periplasmatic | Ammonium [periplasm] <=> Ammonium [cytosol] | several | - | - | -
Ammonium diffusion extracellular to periplasm | Ammonium [extracellular space] <=> Ammonium [periplasm] | several | - | - | -
O2 transport in via diffusion, periplasmatic | O2 [periplasm] => O2 [cytosol] | several | - | - | -
O2 diffusion extracellular to periplasm | O2 [extracellular space] <=> O2 [periplasm] | several | - | - | -
Lead diffusion extracellular to periplasm | Lead [extracellular space] <=> Lead [periplasm] | several | - | - | -
Lead (Pb+2) ABC transporter, periplasmatic | ATP [cytosol] + H2O [cytosol] + Lead [cytosol] => ADP [cytosol] + H+ [cytosol] + Lead [periplasm] + phosphate [cytosol] | several | - | - | -
Protoheme diffusion extracellular to periplasm | Protoheme [extracellular space] <=> Protoheme [periplasm] | several | - | - | -
Heme transport via ABC system, periplasmatic | ATP [cytosol] + H2O [cytosol] + Protoheme [periplasm] => ADP [cytosol] + H+ [cytosol] + Protoheme [cytosol] + phosphate [cytosol] | several | - | - | -
phosphate transport via ABC system, periplasmatic | ATP [cytosol] + H2O [cytosol] + phosphate [periplasm] => ADP [cytosol] + H+ [cytosol] + 2 phosphate [cytosol] | several | - | - | -
PIt6b irreversible, periplasmatic | H+ [periplasm] + phosphate [periplasm] => H+ [cytosol] + phosphate [cytosol] | several | - | - | -
PIt7ir, periplasmatic | 3 Sodium [periplasm] + phosphate [periplasm] => 3 Sodium [cytosol] + phosphate [cytosol] | several | - | - | -
hydrogenphosphate diffusion extracellular to periplasm | phosphate [extracellular space] <=> phosphate [periplasm] | several | - | - | -
Propionate transport via proton symport reversible, periplasmatic | H+ [cytosol] + Propionate [cytosol] <=> H+ [periplasm] + Propionate [periplasm] | several | - | - | -
propionate diffusion extracellular to periplasm | Propionate [extracellular space] <=> Propionate [periplasm] | several | - | - | -
Diphosphate export via proton symport, periplasmatic | H+ [cytosol] + Diphosphate [cytosol] => H+ [periplasm] + Diphosphate [periplasm] | several | - | - | -
Diphosphate diffusion extracellular to periplasm | Diphosphate [extracellular space] <=> Diphosphate [periplasm] | several | - | - | -
L-proline diffusion extracellular to periplasm | L-proline [extracellular space] <=> L-proline [periplasm] | several | - | - | -
L-proline transport via ABC system, periplasmatic | ATP [cytosol] + H2O [cytosol] + L-proline [periplasm] => ADP [cytosol] + H+ [cytosol] + phosphate [cytosol] + L-proline [cytosol] | several | - | - | -
Putrescine diffusion extracellular to periplasm | Putrescine [extracellular space] <=> Putrescine [periplasm] | several | - | - | -
Putrescine-ABC transport, periplasmatic | ATP [cytosol] + H2O [cytosol] + Putrescine [periplasm] => ADP [cytosol] + H+ [cytosol] + phosphate [cytosol] + Putrescine [cytosol] | several | 3.6.3.31 | - | -
pyruvate diffusion extracellular to periplasm | Pyruvate [extracellular space] <=> Pyruvate [periplasm] | several | - | - | -
Raffinose diffusion extracellular to periplasm | Raffinose [extracellular space] <=> Raffinose [periplasm] | several | - | - | -
raffinose transport via ABC system (import), periplasmatic | ATP [cytosol] + H2O [cytosol] + Raffinose [periplasm] => ADP [cytosol] + H+ [cytosol] + phosphate [cytosol] + Raffinose [cytosol] | several | - | - | -
Riboflavin diffusion extracellular to periplasm | Riboflavin [extracellular space] <=> Riboflavin [periplasm] | several | - | - | -
riboflavin transport in via proton symport reversible, periplasmatic | H+ [periplasm] + Riboflavin [periplasm] <=> H+ [cytosol] + Riboflavin [cytosol] | several | - | - | -
L-Rhamnose diffusion extracellular to periplasm | L-Rhamnose [extracellular space] <=> L-Rhamnose [periplasm] | several | - | - | -
L-rhamnose transport via proton symport, periplasmatic | H+ [periplasm] + L-Rhamnose [periplasm] <=> H+ [cytosol] + L-Rhamnose [cytosol] | several | - | - | -
L-serine diffusion extracellular to periplasm | L-serine [extracellular space] <=> L-serine [periplasm] | several | - | - | -
L-serine reversible transport via proton symport, periplasmatic | H+ [periplasm] + L-serine [periplasm] <=> H+ [cytosol] + L-serine [cytosol] | several | - | - | -
protein-linked serine or threonine residue (O-glycosylation site) diffusion extracellular to periplasm | protein-linked serine or threonine residue (O-glycosylation site) [extracellular space] <=> protein-linked serine or threonine residue (O-glycosylation site) [periplasm] | several | - | - | -
sulfate diffusion extracellular to periplasm | sulfate [extracellular space] <=> sulfate [periplasm] | several | - | - | -
sulfate transport in via proton symport, periplasmatic | H+ [periplasm] + sulfate [periplasm] <=> H+ [cytosol] + sulfate [cytosol] | several | - | - | -
Spermidine diffusion extracellular to periplasm | Spermidine [extracellular space] <=> Spermidine [periplasm] | several | - | - | -
spermidine transport via ABC system, periplasmatic | ATP [cytosol] + H2O [cytosol] + Spermidine [periplasm] => ADP [cytosol] + H+ [cytosol] + phosphate [cytosol] + Spermidine [cytosol] | several | 3.6.3.31 | - | -
sialyl-Tn antigen diffusion extracellular to periplasm | sialyl-Tn antigen [extracellular space] <=> sialyl-Tn antigen [periplasm] | several | - | - | -
Stachyose diffusion extracellular to periplasm | Stachyose [extracellular space] <=> Stachyose [periplasm] | several | - | - | -
stachyose transport via ABC system (import), periplasmatic | ATP [cytosol] + H2O [cytosol] + Stachyose [periplasm] => ADP [cytosol] + H+ [cytosol] + phosphate [cytosol] + Stachyose [cytosol] | several | - | - | -
sialyl-T antigen diffusion extracellular to periplasm | sialyl-T antigen [extracellular space] <=> sialyl-T antigen [periplasm] | several | - | - | -
Succinate diffusion extracellular to periplasm | Succinate [extracellular space] <=> Succinate [periplasm] | several | - | - | -
succinate transport via proton symport, periplasmatic | H+ [periplasm] + Succinate [periplasm] <=> H+ [cytosol] + Succinate [cytosol] | several | - | - | -
Sucrose diffusion extracellular to periplasm | Sucrose [extracellular space] <=> Sucrose [periplasm] | several | - | - | -
sucrose transport in via proton symport, periplasmatic | H+ [periplasm] + Sucrose [periplasm] => H+ [cytosol] + Sucrose [cytosol] | several | - | - | -
Tn antigen diffusion extracellular to periplasm | Tn antigen [extracellular space] <=> Tn antigen [periplasm] | several | - | - | -
thiosulfate(2-) diffusion extracellular to periplasm | thiosulfate(2-) [extracellular space] <=> thiosulfate(2-) [periplasm] | several | - | - | -
thiosulfate transport via ABC system, periplasmatic | ATP [cytosol] + H2O [cytosol] + thiosulfate(2-) [periplasm] => ADP [cytosol] + H+ [cytosol] + phosphate [cytosol] + thiosulfate(2-) [cytosol] | several | 3.6.3.25 | - | -
tetradecanoate (n-C14:0) diffusion extracellular to periplasm | tetradecanoate (n-C14:0) [extracellular space] <=> tetradecanoate (n-C14:0) [periplasm] | several | - | - | -
Tetradecanoate transport via proton symport, periplasmatic | H+ [periplasm] + tetradecanoate (n-C14:0) [periplasm] => H+ [cytosol] + tetradecanoate (n-C14:0) [cytosol] | several | - | - | -
Tyr-194 of apo-glycogenin protein (primer for glycogen synthesis) diffusion extracellular to periplasm | Tyr-194 of apo-glycogenin protein (primer for glycogen synthesis) [extracellular space] <=> Tyr-194 of apo-glycogenin protein (primer for glycogen synthesis) [periplasm] | several | - | - | -
T antigen (core 1) diffusion extracellular to periplasm | T antigen (core 1) [extracellular space] <=> T antigen (core 1) [periplasm] | several | - | - | -
Urea diffusion extracellular to periplasm | Urea [extracellular space] <=> Urea [periplasm] | several | - | - | -
L-valine diffusion extracellular to periplasm | L-valine [extracellular space] <=> L-valine [periplasm] | several | - | - | -
L-valine reversible transport via proton symport, periplasmatic | H+ [periplasm] + L-valine [periplasm] <=> H+ [cytosol] + L-valine [cytosol] | several | - | - | -
Xanthine diffusion extracellular to periplasm | Xanthine [extracellular space] <=> Xanthine [periplasm] | several | - | - | -
xanthine transport in via proton symport, periplasmatic | H+ [periplasm] + Xanthine [periplasm] => H+ [cytosol] + Xanthine [cytosol] | several | - | - | -
xanthosine diffusion extracellular to periplasm | xanthosine [extracellular space] <=> xanthosine [periplasm] | several | - | - | -
Xanthosine transport via proton symport (periplasm), periplasmatic | H+ [periplasm] + xanthosine [periplasm] <=> H+ [cytosol] + xanthosine [cytosol] | several | - | - | -
Xylooligosaccharide, xylotetraose diffusion extracellular to periplasm | Xylooligosaccharide, xylotetraose [extracellular space] <=> Xylooligosaccharide, xylotetraose [periplasm] | several | - | - | -
Xylotetraose transport via ABC system, periplasmatic | ATP [cytosol] + H2O [cytosol] + Xylooligosaccharide, xylotetraose [periplasm] => ADP [cytosol] + H+ [cytosol] + phosphate [cytosol] + Xylooligosaccharide, xylotetraose [cytosol] | several | - | - | -
aldehydo-D-xylose diffusion extracellular to periplasm | aldehydo-D-xylose [extracellular space] <=> aldehydo-D-xylose [periplasm] | several | - | - | -
D-xylose transport via ABC system, periplasmatic | ATP [cytosol] + H2O [cytosol] + aldehydo-D-xylose [periplasm] => ADP [cytosol] + H+ [cytosol] + phosphate [cytosol] + aldehydo-D-xylose [cytosol] | several | - | - | -
D-Xylose Reversible Transport, periplasmatic | aldehydo-D-xylose [periplasm] <=> aldehydo-D-xylose [cytosol] | several | - | - | -
Zinc diffusion extracellular to periplasm | Zinc [extracellular space] <=> Zinc [periplasm] | several | - | - | -
zinc transport via ABC system, periplasmatic | ATP [cytosol] + H2O [cytosol] + Zinc [periplasm] => ADP [cytosol] + H+ [cytosol] + phosphate [cytosol] + Zinc [cytosol] | several | 3.6.3.5 | - | -

Subsystem: Transport, periplasmatic